A KEGG organism pathway
Organism: Methylococcus mesophilus (Prokaryotes > Bacteria > other Gammaproteobacteria > Methylococcus) (part 2 of 2)
Genes are placed on KEGG's reference pathway by orthology. The organism may not use every step.

Further reactions
* 2-Oxoglutarate <=> Succinyl-CoA. 2-Oxoglutarate + CoA + NAD+ <=> Succinyl-CoA + CO2 + NADH + H+ (R08549, EC 1.2.1.105). Catalysed by 2-oxoglutarate dehydrogenase E1 component: OOT43_05380; dihydrolipoyl dehydrogenase: lpdA; 2-oxoglutarate dehydrogenase E2 component (dihydrolipoamide succinyltransferase): odhB (OOT43_05385).
* L-Glutamate <=> L-Glutamyl-tRNA(Glu). tRNA(Glu) + L-Glutamate + ATP <=> L-Glutamyl-tRNA(Glu) + Diphosphate + AMP (R05578, EC 6.1.1.17). Catalysed by glutamyl-tRNA synthetase: gltX (OOT43_04010).
* L-Glutamyl-tRNA(Glu) <=> (S)-4-Amino-5-oxopentanoate. L-Glutamyl-tRNA(Glu) + NADPH + H+ <=> (S)-4-Amino-5-oxopentanoate + tRNA(Glu) + NADP+ (R04109, EC 1.2.1.70). Catalysed by glutamyl-tRNA reductase: hemA (OOT43_18170).
* (S)-4-Amino-5-oxopentanoate <=> 5-Aminolevulinate. 5-Aminolevulinate <=> (S)-4-Amino-5-oxopentanoate (R02272, EC 5.4.3.8). Catalysed by glutamate-1-semialdehyde 2,1-aminomutase: hemL (OOT43_12530).
* 5-Aminolevulinate <=> Porphobilinogen. 2 5-Aminolevulinate <=> Porphobilinogen + 2 H2O (R00036, EC 4.2.1.24). Catalysed by porphobilinogen synthase: hemB (OOT43_10555).
* Porphobilinogen <=> Hydroxymethylbilane. 4 Porphobilinogen + H2O <=> Hydroxymethylbilane + 4 Ammonia (R00084, EC 2.5.1.61). Catalysed by hydroxymethylbilane synthase: hemC (OOT43_13020).
* Hydroxymethylbilane <=> Uroporphyrinogen III. Hydroxymethylbilane <=> Uroporphyrinogen III + H2O (R03165, EC 4.2.1.75). Catalysed by uroporphyrinogen III methyltransferase / synthase: hemDX (OOT43_13015).
* Uroporphyrinogen III <=> Precorrin 2. 2 S-Adenosyl-L-methionine + Uroporphyrinogen III <=> 2 S-Adenosyl-L-homocysteine + Precorrin 2 (R03194, EC 2.1.1.107). Catalysed by uroporphyrin-III C-methyltransferase / precorrin-2 dehydrogenase / sirohydrochlorin ferrochelatase: cysG (OOT43_20180); uroporphyrinogen III methyltransferase / synthase: hemDX.
* Precorrin 2 <=> Sirohydrochlorin. Precorrin 2 + NAD+ <=> Sirohydrochlorin + NADH + H+ (R03947, EC 1.3.1.76). Catalysed by uroporphyrin-III C-methyltransferase / precorrin-2 dehydrogenase / sirohydrochlorin ferrochelatase: cysG.
* Isocitrate <=> 2-Oxoglutarate. Isocitrate + NAD+ <=> 2-Oxoglutarate + CO2 + NADH + H+ (R00709, EC 1.1.1.41). Catalysed by isocitrate dehydrogenase (NAD+): OOT43_12965.
* 3-Phospho-D-glycerate <=> 3-Phosphonooxypyruvate. 3-Phospho-D-glycerate + NAD+ <=> 3-Phosphonooxypyruvate + NADH + H+ (R01513, EC 1.1.1.95). Catalysed by D-3-phosphoglycerate dehydrogenase / 2-oxoglutarate reductase: OOT43_01925.
* D-Fructose 6-phosphate <=> D-Erythrose 4-phosphate. D-Fructose 6-phosphate + Orthophosphate <=> Acetyl phosphate + D-Erythrose 4-phosphate + H2O (R00761, EC 4.1.2.22). Catalysed by xylulose-5-phosphate/fructose-6-phosphate phosphoketolase: OOT43_03165.
* D-Fructose 6-phosphate <=> D-Fructose 1,6-bisphosphate. Diphosphate + D-Fructose 6-phosphate <=> Orthophosphate + D-Fructose 1,6-bisphosphate (R00764, EC 2.7.1.90). Catalysed by ATP-dependent phosphofructokinase / diphosphate-dependent phosphofructokinase: OOT43_03730.
* D-Ribose 5-phosphate <=> 5-Phospho-alpha-D-ribose 1-diphosphate. ATP + D-Ribose 5-phosphate <=> AMP + 5-Phospho-alpha-D-ribose 1-diphosphate (R01049, EC 2.7.6.1). Catalysed by ribose-phosphate pyrophosphokinase: OOT43_04200, OOT43_18195.
* Glutaconyl-1-CoA <=> Crotonoyl-CoA. Glutaconyl-1-CoA <=> Crotonoyl-CoA + CO2 (R03028, EC 1.3.8.6, 7.2.4.5). Catalysed by carboxybiotin decarboxylase: OOT43_08090.
* D-Lysine <=> 6-Amino-2-oxohexanoate. D-Lysine + 2-Oxo acid <=> 6-Amino-2-oxohexanoate + D-Amino acid (R02851, EC 2.6.1.21). Catalysed by D-alanine transaminase: OOT43_12250.
* L-Serine <=> O-Acetyl-L-serine. L-Serine + Acetyl-CoA <=> O-Acetyl-L-serine + CoA (R00586, EC 2.3.1.30). Catalysed by serine O-acetyltransferase: OOT43_01840, cysE (OOT43_04640), cysE (OOT43_15775), OOT43_18995.
* Hydrogen sulfide + O-Acetyl-L-serine <=> Acetate + L-Cysteine. O-Acetyl-L-serine + Hydrogen sulfide <=> L-Cysteine + Acetate (R00897, EC 2.5.1.47). Catalysed by cysteine synthase: cysK (OOT43_18025), cysK (OOT43_18990).
* L-Serine <=> 5,10-Methylenetetrahydromethanopterin. L-Serine + 5,6,7,8-Tetrahydromethanopterin <=> 5,10-Methylenetetrahydromethanopterin + Glycine + H2O (R09099, EC 2.1.2.1). Catalysed by glycine hydroxymethyltransferase: OOT43_02315.
* 5,10-Methylenetetrahydromethanopterin <=> 5,10-Methenyltetrahydromethanopterin. 5,10-Methylenetetrahydromethanopterin + NADP+ <=> 5,10-Methenyltetrahydromethanopterin + NADPH (R08059, EC 1.5.1.-). Catalysed by methylenetetrahydrofolate/methylenetetrahydromethanopterin dehydrogenase (NADP+): OOT43_08830; methylene-tetrahydromethanopterin dehydrogenase: OOT43_13225, OOT43_13230.
* 2-Phospho-D-glycerate <=> 3-Phospho-D-glycerate (R01518, EC 5.4.2.12). Catalysed by 2,3-bisphosphoglycerate-independent phosphoglycerate mutase: gpmI (OOT43_07075).
* alpha-D-Glucose 6-phosphate <=> beta-D-Fructose 6-phosphate (R02740, EC 5.3.1.9). Catalysed by glucose-6-phosphate isomerase: pgi.
* 3-Fumarylpyruvate <=> Fumarate + Pyruvate. 3-Fumarylpyruvate + H2O <=> Fumarate + Pyruvate (R01085, EC 3.7.1.20). Catalysed by fumarylpyruvate hydrolase: OOT43_11025.
* 4-Hydroxybenzoate <=> Phenol. 4-Hydroxybenzoate <=> Phenol + CO2 (R01238, EC 4.1.1.61). Catalysed by flavin prenyltransferase: OOT43_03785.
* Formate <=> CO2. Formate + NAD+ <=> H+ + CO2 + NADH (R00519, EC 1.17.1.9). Catalysed by formate dehydrogenase: OOT43_02125; formate dehydrogenase major subunit: fdhF (OOT43_01055); formate dehydrogenase iron-sulfur subunit: OOT43_01060, fdxH (OOT43_19190); formate dehydrogenase subunit delta: OOT43_01045; formate dehydrogenase subunit gamma: OOT43_01065, OOT43_19185.
* Formylmethanofuran <=> Formate. Formylmethanofuran + H2O <=> Formate + Methanofuran (R08060, EC 1.2.7.12). Catalysed by formylmethanofuran dehydrogenase subunit A: OOT43_14035, OOT43_17040; formylmethanofuran dehydrogenase subunit B: OOT43_14030; formylmethanofuran dehydrogenase subunit C: OOT43_14045.
* Formaldehyde <=> 5,10-Methylenetetrahydromethanopterin. 5,6,7,8-Tetrahydromethanopterin + Formaldehyde <=> 5,10-Methylenetetrahydromethanopterin + H2O (R08058, EC 4.2.1.147). Catalysed by 5,6,7,8-tetrahydromethanopterin hydro-lyase: fae (OOT43_02695), fae (OOT43_10480), fae (OOT43_14000).
* Toluene <=> 3-Cresol. Toluene + Oxygen + NADPH + H+ <=> 3-Cresol + NADP+ + H2O (R03562, EC 1.14.13.-). Catalysed by toluene monooxygenase system ferredoxin subunit: OOT43_11210, OOT43_16330.
* Toluene <=> 4-Cresol. Toluene + NADH + H+ + Oxygen <=> 4-Cresol + NAD+ + H2O (R05666, EC 1.14.13.236). Catalysed by toluene monooxygenase system ferredoxin subunit: OOT43_11210, OOT43_16330.
* 4-Cresol <=> 4-Hydroxybenzaldehyde. 4-Cresol + 4 Oxidized azurin + H2O <=> 4-Hydroxybenzaldehyde + 4 Reduced azurin + 4 H+ (R02675, EC 1.17.9.1). Catalysed by 4-cresol dehydrogenase (hydroxylating) flavoprotein subunit: OOT43_03455.
* L-Aspartate 4-semialdehyde <=> (2S,4S)-4-Hydroxy-2,3,4,5-tetrahydrodipicolinate. L-Aspartate 4-semialdehyde + Pyruvate <=> (2S,4S)-4-Hydroxy-2,3,4,5-tetrahydrodipicolinate + H2O (R10147, EC 4.3.3.7). Catalysed by 4-hydroxy-tetrahydrodipicolinate synthase: dapA (OOT43_07645).
* L-2,4-Diaminobutanoate <=> 1,3-Diaminopropane. L-2,4-Diaminobutanoate <=> 1,3-Diaminopropane + CO2 (R07650, EC 4.1.1.86). Catalysed by L-2,4-diaminobutyrate decarboxylase: OOT43_10645.
* Ammonia <=> L-Glutamine. ATP + L-Glutamate + Ammonia <=> ADP + Orthophosphate + L-Glutamine (R00253, EC 6.3.1.2). Catalysed by glutamine synthetase: glnA (OOT43_02415).
* Acrylic acid <=> Acrylamide. Acrylic acid + Ammonia <=> Acrylamide + H2O (R05551, EC 3.5.1.4). Catalysed by amidase: OOT43_17530.
* 3'-Phosphoadenylyl sulfate <=> Adenylyl sulfate. 3'-Phosphoadenylyl sulfate + H2O <=> Adenylyl sulfate + Orthophosphate (R00508, EC 3.1.3.7). Catalysed by 3'(2'), 5'-bisphosphate nucleotidase: cysQ (OOT43_13440).
* O-Succinyl-L-homoserine + Hydrogen sulfide <=> L-Homocysteine + Succinate (R01288, EC 2.5.1.-). Catalysed by O-succinylhomoserine sulfhydrylase: OOT43_08150.
* Hydrogen sulfide <=> Polysulfide. n Hydrogen sulfide + n Quinone <=> Polysulfide + n Hydroquinone (R10152, EC 1.8.5.4). Catalysed by sulfide:quinone oxidoreductase: OOT43_19835.
* Methanethiol <=> Hydrogen sulfide. Methanethiol + Oxygen + H2O <=> Hydrogen sulfide + Formaldehyde + Hydrogen peroxide (R01851, EC 1.8.3.4). Catalysed by methanethiol oxidase: OOT43_14405.
* Nitrogen <=> Ammonia. 16 ATP + Nitrogen + 8 Reduced ferredoxin + 8 H+ + 16 H2O <=> 16 Orthophosphate + 16 ADP + 8 Oxidized ferredoxin + 2 Ammonia + Hydrogen (R05185, EC 1.18.6.1). Catalysed by nitrogenase molybdenum-iron protein alpha chain: nifD; nitrogenase iron protein NifH: nifH; nitrogenase molybdenum-iron protein beta chain: nifK.
* Thiosulfate <=> Sulfite. Thiosulfate + Cyanide ion <=> Sulfite + Thiocyanate (R01931, EC 2.8.1.1). Catalysed by thiosulfate/3-mercaptopyruvate sulfurtransferase: sseA (OOT43_01155).
* D-Glucose 1-phosphate <=> UDP-glucose. UTP + D-Glucose 1-phosphate <=> Diphosphate + UDP-glucose (R00289, EC 2.7.7.9). Catalysed by UTP--glucose-1-phosphate uridylyltransferase: galU (OOT43_03885), galU (OOT43_19600).
* UDP-glucose <=> UDP-glucuronate. UDP-glucose + H2O + 2 NAD+ <=> UDP-glucuronate + 2 NADH + 2 H+ (R00286, EC 1.1.1.22). Catalysed by UDPglucose 6-dehydrogenase: OOT43_08145.
* O-Phospho-L-serine <=> L-Serine. O-Phospho-L-serine + H2O <=> L-Serine + Orthophosphate (R00582, EC 3.1.3.3). Catalysed by phosphoserine phosphatase: serB (OOT43_03600).
* Ethanol <=> Acetaldehyde. Ethanol + NADP+ <=> Acetaldehyde + NADPH + H+ (R00746, EC 1.1.1.2). Catalysed by alcohol dehydrogenase (NADP+): OOT43_00665.
* Ethanol <=> Acetaldehyde. Ethanol + NAD+ <=> Acetaldehyde + NADH + H+ (R00754, EC 1.1.1.1). Catalysed by alcohol dehydrogenase, propanol-preferring: OOT43_06960.
* D-Fructose 1-phosphate <=> Glycerone phosphate. D-Fructose 1-phosphate <=> Glycerone phosphate + D-Glyceraldehyde (R02568, EC 4.1.2.13). Catalysed by fructose-bisphosphate aldolase, class II: fba.
* beta-D-Glucose <=> beta-D-Glucose 6-phosphate. ATP + beta-D-Glucose <=> ADP + beta-D-Glucose 6-phosphate (R01600, EC 2.7.1.2). Catalysed by glucokinase: glk (OOT43_08520).
* alpha-D-Glucose <=> alpha-D-Glucose 6-phosphate. ATP + alpha-D-Glucose <=> ADP + alpha-D-Glucose 6-phosphate (R01786, EC 2.7.1.2). Catalysed by glucokinase: glk.
* D-Glucose 1-phosphate <=> alpha-D-Glucose 6-phosphate (R00959, EC 5.4.2.2). Catalysed by phosphoglucomutase: OOT43_16480; phosphomannomutase / phosphoglucomutase: OOT43_10500.
* Benzoyl phosphate <=> Benzoate. Benzoyl phosphate + H2O <=> Benzoate + Orthophosphate (R01421, EC 3.6.1.7). Catalysed by acylphosphatase: OOT43_07280.
* O-Phospho-L-homoserine <=> L-Threonine. O-Phospho-L-homoserine + H2O <=> L-Threonine + Orthophosphate (R01466, EC 4.2.3.1). Catalysed by threonine synthase: thrC (OOT43_16425).
* L-Homoserine <=> L-Aspartate 4-semialdehyde. L-Homoserine + NAD+ <=> L-Aspartate 4-semialdehyde + NADH + H+ (R01773, EC 1.1.1.3). Catalysed by homoserine dehydrogenase: OOT43_16430.
* L-Homoserine <=> L-Aspartate 4-semialdehyde. L-Homoserine + NADP+ <=> L-Aspartate 4-semialdehyde + NADPH + H+ (R01775, EC 1.1.1.3). Catalysed by homoserine dehydrogenase: OOT43_16430.
* L-Homoserine <=> O-Succinyl-L-homoserine. Succinyl-CoA + L-Homoserine <=> CoA + O-Succinyl-L-homoserine (R01777, EC 2.3.1.46). Catalysed by homoserine O-succinyltransferase/O-acetyltransferase: OOT43_04940.
* N-Succinyl-LL-2,6-diaminoheptanedioate <=> LL-2,6-Diaminoheptanedioate. N-Succinyl-LL-2,6-diaminoheptanedioate + H2O <=> Succinate + LL-2,6-Diaminoheptanedioate (R02734, EC 3.5.1.18). Catalysed by succinyl-diaminopimelate desuccinylase: dapE (OOT43_01160).
* LL-2,6-Diaminoheptanedioate <=> meso-2,6-Diaminoheptanedioate (R02735, EC 5.1.1.7). Catalysed by diaminopimelate epimerase: dapF (OOT43_06340).
* meso-2,6-Diaminoheptanedioate <=> L-Lysine. meso-2,6-Diaminoheptanedioate <=> L-Lysine + CO2 (R00451, EC 4.1.1.20). Catalysed by diaminopimelate decarboxylase: lysA (OOT43_06345).
* 2-Carboxy-2,5-dihydro-5-oxofuran-2-acetate <=> 2-Oxo-2,3-dihydrofuran-5-acetate. 2-Carboxy-2,5-dihydro-5-oxofuran-2-acetate <=> 2-Oxo-2,3-dihydrofuran-5-acetate + CO2 (R03470, EC 4.1.1.44). Catalysed by 4-carboxymuconolactone decarboxylase: OOT43_14585.
* D-Allose 6-phosphate <=> D-Allulose 6-phosphate (R09030, EC 5.3.1.6). Catalysed by ribose 5-phosphate isomerase B: rpiB.
* O-Phospho-L-serine <=> 3-Phosphonooxypyruvate. O-Phospho-L-serine + 2-Oxoglutarate <=> 3-Phosphonooxypyruvate + L-Glutamate (R04173, EC 2.6.1.52). Catalysed by phosphoserine aminotransferase: serC (OOT43_01920).
* 2,3,4,5-Tetrahydrodipicolinate <=> (2S,4S)-4-Hydroxy-2,3,4,5-tetrahydrodipicolinate. 2,3,4,5-Tetrahydrodipicolinate + NAD+ + H2O <=> (2S,4S)-4-Hydroxy-2,3,4,5-tetrahydrodipicolinate + NADH + H+ (R04198, EC 1.17.1.8). Catalysed by 4-hydroxy-tetrahydrodipicolinate reductase: dapB (OOT43_04805).
* 2,3,4,5-Tetrahydrodipicolinate <=> (2S,4S)-4-Hydroxy-2,3,4,5-tetrahydrodipicolinate. 2,3,4,5-Tetrahydrodipicolinate + NADP+ + H2O <=> (2S,4S)-4-Hydroxy-2,3,4,5-tetrahydrodipicolinate + NADPH + H+ (R04199, EC 1.17.1.8). Catalysed by 4-hydroxy-tetrahydrodipicolinate reductase: dapB.
* Protoanemonin <=> cis-Acetylacrylate. Protoanemonin + H2O <=> cis-Acetylacrylate (R05510, EC 3.1.1.45). Catalysed by carboxymethylenebutenolidase: OOT43_02825.
* 2,3,4,5-Tetrahydrodipicolinate <=> N-Succinyl-2-L-amino-6-oxoheptanedioate. Succinyl-CoA + 2,3,4,5-Tetrahydrodipicolinate + H2O <=> CoA + N-Succinyl-2-L-amino-6-oxoheptanedioate (R04365, EC 2.3.1.117). Catalysed by 2,3,4,5-tetrahydropyridine-2,6-dicarboxylate N-succinyltransferase: dapD (OOT43_01495).
* N-Succinyl-LL-2,6-diaminoheptanedioate <=> N-Succinyl-2-L-amino-6-oxoheptanedioate. N-Succinyl-LL-2,6-diaminoheptanedioate + 2-Oxoglutarate <=> N-Succinyl-2-L-amino-6-oxoheptanedioate + L-Glutamate (R04475, EC 2.6.1.17). Catalysed by acetylornithine/N-succinyldiaminopimelate aminotransferase: OOT43_20230; N-succinyldiaminopimelate aminotransferase: dapC (OOT43_01490).
* cis-4-Carboxymethylenebut-2-en-4-olide <=> 2-Maleylacetate. cis-4-Carboxymethylenebut-2-en-4-olide + H2O <=> 2-Maleylacetate (R03893, EC 3.1.1.45). Catalysed by carboxymethylenebutenolidase: OOT43_02825.
* 1,2-Dichloroethane <=> 2-Chloroethanol. 1,2-Dichloroethane + H2O <=> 2-Chloroethanol + Hydrochloric acid (R05284, EC 3.8.1.5). Catalysed by haloalkane dehalogenase: OOT43_04430, OOT43_13670.
* Chloroacetic acid <=> Glycolate. Chloroacetic acid + H2O <=> Glycolate + Hydrochloric acid (R05287, EC 3.8.1.2). Catalysed by 2-haloacid dehalogenase: OOT43_11425.
* 2-Chloroethanol <=> Chloroacetaldehyde. 2-Chloroethanol + 2 Ferricytochrome cL <=> Chloroacetaldehyde + 2 Ferrocytochrome cL + 2 H+ (R09128, EC 1.1.2.7). Catalysed by methanol dehydrogenase (cytochrome c) subunit 1: OOT43_06930; methanol dehydrogenase (cytochrome c) subunit 2: OOT43_06915.
* trans-1,3-Dichloropropene <=> trans-3-Chloro-2-propene-1-ol. trans-1,3-Dichloropropene + H2O <=> trans-3-Chloro-2-propene-1-ol + Hydrochloric acid (R05367, EC 3.8.1.5). Catalysed by haloalkane dehalogenase: OOT43_04430, OOT43_13670.
* trans-3-Chloro-2-propene-1-ol <=> trans-3-Chloroallyl aldehyde. trans-3-Chloro-2-propene-1-ol + NAD+ <=> trans-3-Chloroallyl aldehyde + NADH + H+ (R05233, EC 1.1.1.1). Catalysed by alcohol dehydrogenase, propanol-preferring: OOT43_06960.
* cis-1,3-Dichloropropene <=> cis-3-Chloro-2-propene-1-ol. cis-1,3-Dichloropropene + H2O <=> cis-3-Chloro-2-propene-1-ol + Hydrochloric acid (R05368, EC 3.8.1.5). Catalysed by haloalkane dehalogenase: OOT43_04430, OOT43_13670.
* cis-3-Chloro-2-propene-1-ol <=> cis-3-Chloroallyl aldehyde. cis-3-Chloro-2-propene-1-ol + NAD+ <=> cis-3-Chloroallyl aldehyde + NADH + H+ (R05234, EC 1.1.1.1). Catalysed by alcohol dehydrogenase, propanol-preferring: OOT43_06960.
* 1,3,4,6-Tetrachloro-1,4-cyclohexadiene <=> 2,4,5-Trichloro-2,5-cyclohexadiene-1-ol. 1,3,4,6-Tetrachloro-1,4-cyclohexadiene + H2O <=> 2,4,5-Trichloro-2,5-cyclohexadiene-1-ol + Hydrochloric acid (R05369, EC 3.8.1.5). Catalysed by haloalkane dehalogenase: OOT43_04430, OOT43_13670.
* 2,4,5-Trichloro-2,5-cyclohexadiene-1-ol <=> 2,5-Dichloro-2,5-cyclohexadiene-1,4-diol. 2,4,5-Trichloro-2,5-cyclohexadiene-1-ol + H2O <=> 2,5-Dichloro-2,5-cyclohexadiene-1,4-diol + Hydrochloric acid (R05370, EC 3.8.1.5). Catalysed by haloalkane dehalogenase: OOT43_04430, OOT43_13670.
* Phenylpropanoate <=> cis-3-(Carboxy-ethyl)-3,5-cyclo-hexadiene-1,2-diol. Phenylpropanoate + Oxygen + NADH + H+ <=> cis-3-(Carboxy-ethyl)-3,5-cyclo-hexadiene-1,2-diol + NAD+ (R06782, EC 1.14.12.19). Catalysed by 3-phenylpropionate/trans-cinnamate dioxygenase ferredoxin reductase component: OOT43_10465; 3-phenylpropionate/trans-cinnamate dioxygenase ferredoxin component: OOT43_17725.
* cis-2-Chloro-4-carboxymethylenebut-2-en-1,4-olide <=> 2-Chloromaleylacetate. cis-2-Chloro-4-carboxymethylenebut-2-en-1,4-olide + H2O <=> 2-Chloromaleylacetate (R05511, EC 3.1.1.45). Catalysed by carboxymethylenebutenolidase: OOT43_02825.
* trans-4-Carboxymethylenebut-2-en-4-olide <=> 2-Maleylacetate. trans-4-Carboxymethylenebut-2-en-4-olide + H2O <=> 2-Maleylacetate (R06838, EC 3.1.1.45). Catalysed by carboxymethylenebutenolidase: OOT43_02825.
* 2,5-Dichloro-carboxymethylenebut-2-en-4-olide <=> 2,5-Dichloro-4-oxohex-2-enedioate. 2,5-Dichloro-carboxymethylenebut-2-en-4-olide + H2O <=> 2,5-Dichloro-4-oxohex-2-enedioate (R06835, EC 3.1.1.45). Catalysed by carboxymethylenebutenolidase: OOT43_02825.
* 1-Hydroxymethylnaphthalene <=> 1-Naphthaldehyde. 1-Hydroxymethylnaphthalene + NAD+ <=> 1-Naphthaldehyde + NADH + H+ (R06917, EC 1.1.1.1). Catalysed by alcohol dehydrogenase, propanol-preferring: OOT43_06960.
* (2-Naphthyl)methanol <=> 2-Naphthaldehyde. (2-Naphthyl)methanol + NAD+ <=> 2-Naphthaldehyde + NADH + H+ (R06927, EC 1.1.1.1). Catalysed by alcohol dehydrogenase, propanol-preferring: OOT43_06960.
* 2-Phenylacetamide <=> Phenylacetic acid. 2-Phenylacetamide + H2O <=> Phenylacetic acid + Ammonia (R02540, EC 3.5.1.4). Catalysed by amidase: OOT43_17530.
* beta-1,2,3,4,5,6-Hexachlorocyclohexane <=> beta-2,3,4,5,6-Pentachlorocyclohexanol. beta-1,2,3,4,5,6-Hexachlorocyclohexane + H2O <=> beta-2,3,4,5,6-Pentachlorocyclohexanol + Hydrochloric acid (R07669, EC 3.8.1.5). Catalysed by haloalkane dehalogenase: OOT43_04430, OOT43_13670.
* beta-2,3,4,5,6-Pentachlorocyclohexanol <=> beta-2,3,5,6-Tetrachloro-1,4-cyclohexanediol. beta-2,3,4,5,6-Pentachlorocyclohexanol + H2O <=> beta-2,3,5,6-Tetrachloro-1,4-cyclohexanediol + Hydrochloric acid (R07670, EC 3.8.1.5). Catalysed by haloalkane dehalogenase: OOT43_04430, OOT43_13670.
* Benzamide <=> Benzoate. Benzamide + H2O <=> Benzoate + Ammonia (R05590, EC 3.5.1.4). Catalysed by amidase: OOT43_17530.
* Trinitrotoluene <=> 4-Hydroxylamino-2,6-dinitrotoluene. Trinitrotoluene + 2 NADPH + 2 H+ <=> 4-Hydroxylamino-2,6-dinitrotoluene + 2 NADP+ + H2O (R08014, EC 1.-.-.-). Catalysed by N-ethylmaleimide reductase: OOT43_16670.
* 2,4-Diamino-6-nitrotoluene <=> 2,4-Diamino-6-hydroxylaminotoluene (R08034, EC 1.12.99.6). Catalysed by hydrogenase large subunit: OOT43_11630; hydrogenase small subunit: OOT43_11625.
* Trinitrotoluene <=> 4-Hydroxylamino-2,6-dinitrotoluene. Trinitrotoluene + 2 NADH + 2 H+ <=> 4-Hydroxylamino-2,6-dinitrotoluene + 2 NAD+ + H2O (R08017, EC 1.-.-.-). Catalysed by N-ethylmaleimide reductase: OOT43_16670.
* Trinitrotoluene <=> 2-Hydroxylamino-4,6-dinitrotoluene. Trinitrotoluene + 2 NADH + 2 H+ <=> 2-Hydroxylamino-4,6-dinitrotoluene + 2 NAD+ + H2O (R08042, EC 1.-.-.-). Catalysed by N-ethylmaleimide reductase: OOT43_16670.
* 5-Fluoromuconolactone <=> 2-Maleylacetate. 5-Fluoromuconolactone + H2O <=> 2-Maleylacetate + Hydrofluoric acid (R08120, EC 3.1.1.45). Catalysed by carboxymethylenebutenolidase: OOT43_02825.
* 4-Fluoromuconolactone <=> 2-Maleylacetate. 4-Fluoromuconolactone + H2O <=> 2-Maleylacetate + Hydrofluoric acid (R08121, EC 3.1.1.45). Catalysed by carboxymethylenebutenolidase: OOT43_02825.
* Ethanol <=> Acetaldehyde. Ethanol + 2 Ferricytochrome cL <=> Acetaldehyde + 2 Ferrocytochrome cL + 2 H+ (R09127, EC 1.1.2.7). Catalysed by methanol dehydrogenase (cytochrome c) subunit 1: OOT43_06930; methanol dehydrogenase (cytochrome c) subunit 2: OOT43_06915.
* 2,3,5-Trichlorodienelactone <=> 2,3,5-Trichloromaleylacetate. 2,3,5-Trichlorodienelactone + H2O <=> 2,3,5-Trichloromaleylacetate (R09136, EC 3.1.1.45). Catalysed by carboxymethylenebutenolidase: OOT43_02825.
* 3-Chloro-2-methyldienelactone <=> 3-Chloro-2-methylmaleylacetate. 3-Chloro-2-methyldienelactone + H2O <=> 3-Chloro-2-methylmaleylacetate (R09220, EC 3.1.1.45). Catalysed by carboxymethylenebutenolidase: OOT43_02825.
* 2-Chloro-5-methyl-cis-dienelactone <=> 2-Chloro-5-methylmaleylacetate. 2-Chloro-5-methyl-cis-dienelactone + H2O <=> 2-Chloro-5-methylmaleylacetate (R09222, EC 3.1.1.45). Catalysed by carboxymethylenebutenolidase: OOT43_02825.
* Methanesulfonic acid <=> Sulfite. Methanesulfonic acid + NADH + H+ + Oxygen <=> Formaldehyde + NAD+ + Sulfite + H2O (R09513, EC 1.14.13.111). Catalysed by toluene monooxygenase system ferredoxin subunit: OOT43_11210, OOT43_16330.
* Methanesulfonic acid <=> Sulfite. Methanesulfonic acid + Reduced FMN + Oxygen <=> FMN + Sulfite + H2O + Formaldehyde (R10206, EC 1.14.14.34, 1.14.14.5). Catalysed by FMN reductase: OOT43_17150; alkanesulfonate monooxygenase: ssuD (OOT43_17185).
* 2,4-Dimethylphenol <=> 4-Hydroxy-3-methylbenzaldehyde. 2,4-Dimethylphenol + 4 Oxidized azurin + H2O <=> 4-Hydroxy-3-methylbenzaldehyde + 4 Reduced azurin + 4 H+ (R11194, EC 1.17.9.1). Catalysed by 4-cresol dehydrogenase (hydroxylating) flavoprotein subunit: OOT43_03455.

Other genes on the map
* OOT43_11055: 2Fe-2S iron-sulfur cluster-binding protein [K04755]
* fdx (OOT43_11080): ISC system 2Fe-2S type ferredoxin [K04755]
* OOT43_11255: 2Fe-2S iron-sulfur cluster-binding protein [K04755]
* moxJ (OOT43_06925): methanol oxidation system protein MoxJ [K16254]
* moxG (OOT43_06920): cytochrome c(L), periplasmic [K16255]
* OOT43_01295: hypothetical protein [K16256]
* OOT43_06900: nonribosomal peptide synthetase MxaA [K16256]
* OOT43_01290: VWA domain-containing protein [K16257]
* OOT43_06895: VWA domain-containing protein [K16257]
* OOT43_01285: MxaK protein [K16258]
* OOT43_06890: MxaK protein [K16258]
* OOT43_01280: VWA domain-containing protein [K16259]
* OOT43_06885: VWA domain-containing protein [K16259]
* OOT43_06880: SRPBCC family protein [K16260]
* sfnG (OOT43_17165): dimethyl sulfone monooxygenase SfnG [K17228; EC 1.14.14.35]

Name of this pathway: Microbial metabolism in diverse environments - Methylococcus mesophilus
KEGG pathway mmeo01120

Modules complete in this genome
* Formaldehyde assimilation, ribulose monophosphate pathway (M00345)
* Pentose phosphate pathway (Pentose phosphate cycle) (M00004)
* Pentose phosphate pathway, oxidative phase, glucose-6P => ribulose-5P (M00006)
* Pentose phosphate pathway, non-oxidative phase, fructose-6P => ribose-5P (M00007)
* Entner-Doudoroff pathway, glucose-6P => glyceraldehyde-3P + pyruvate (M00008)
* Assimilatory sulfate reduction, sulfate => H2S (M00176)
* Assimilatory nitrate reduction, nitrate => ammonia (M00531)
* Phosphate acetyltransferase-acetate kinase pathway, acetyl-CoA => acetate (M00579)
* Pentose phosphate pathway, archaea, fructose-6P => ribose-5P (M00580)
* Methane oxidation, methanotroph, methane => formaldehyde (M00174)
* Nitrogen fixation, nitrogen => ammonia (M00175)
* Sulfide oxidation, sulfide => sulfur (M00985)

Related pathways
* Glycolysis / Gluconeogenesis; Citrate cycle (TCA cycle); Pentose phosphate pathway; Fructose and mannose metabolism; Ascorbate and aldarate metabolism; Purine metabolism; Glycine, serine and threonine metabolism; Lysine biosynthesis; Lysine degradation; Tyrosine metabolism; Phenylalanine metabolism; Chlorocyclohexane and chlorobenzene degradation; Benzoate degradation; Fluorobenzoate degradation; Inositol phosphate metabolism; Pyruvate metabolism; Toluene degradation; Chloroalkane and chloroalkene degradation; Naphthalene degradation; Aminobenzoate degradation; Glyoxylate and dicarboxylate metabolism; Nitrotoluene degradation; Styrene degradation; Methane metabolism; Carbon fixation by Calvin cycle; Other carbon fixation pathways; Vitamin B6 metabolism; Nicotinate and nicotinamide metabolism; Nitrogen metabolism; Sulfur metabolism
